# Degradation of aromatic compounds - Thermococcus onnurineus
KEGG pathway ton01220
Organism: Thermococcus onnurineus (Prokaryotes > Archaea > Methanobacteriota > Thermococcus)
The steps and any description are KEGG's general ones. This genome's genes are matched to them by orthology.
Class: Pathway map

[Reactions]
Phenol => 4-Hydroxybenzoate. 4-Hydroxybenzoate <=> Phenol + CO2 (R01238, EC 4.1.1.61). Catalysed by flavin prenyltransferase: TON_0661.
